Aromatic Compound degradation in an organism or community that the file does not name
Subsystem of SRR9206468.asm1 (Gibbons-Lab/2021_microbiome_course_data), a genome-scale metabolic model of an organism or community that the file does not name. It holds 3 reactions and 2 genes.
The model file names no subsystems; reactions are grouped by the subsystem or pathway that their identifiers have in BiGG, VMH, KEGG or MetaCyc, so a group may be only a fragment of its pathway.

1. Benzoate CoA ligase (BCOALIG), EC 6.2.1.25
   ATP + Benzoate + CoA + 4 H+ => AMP + Benzoyl-CoA + Diphosphate  (cytosol)
   Genes: k141_24_16

2. Benzoylsuccinyl-CoA thiolase (BSCT)
   CoA + 4 H+ + O-Succinylbenzoyl-CoA <=> Benzoyl-CoA + Succinyl-CoA  (cytosol)

3. 2-[hydroxy(phenyl)methyl]-succinyl-CoA dehydrogenase (HMPSCD)
   (Hydroxymethylphenyl)succinyl-CoA + NAD+ <=> H+ + NADH + O-Succinylbenzoyl-CoA  (cytosol)
   Genes: k141_16_30

Genes: k141_24_16, k141_16_30